Pathway: Ascorbate and aldarate metabolism - Exiguobacterium sp. MH3
KEGG pathway exm00053
Organism: Exiguobacterium sp. MH3 (Prokaryotes > Bacteria > Bacilli > Exiguobacterium)
Derived from the reference map by orthology, which does not show that the pathway is active here.
Class: Metabolism > Carbohydrate metabolism

## UDP-GlcA/GalA biosynthesis, UDP-Glc => UDP-GlcA => UDP-GalA (module M00999, complete in this genome)
Step 1: UDP-glucose => UDP-glucuronate. UDP-glucose + H2O + 2 NAD+ <=> UDP-glucuronate + 2 NADH + 2 H+ (R00286, EC 1.1.1.22). Catalysed by UDPglucose 6-dehydrogenase: U719_14490.
Step 2: UDP-glucuronate <=> UDP-D-galacturonate (R01385, EC 5.1.3.6). Catalysed by UDP-glucuronate 4-epimerase: U719_14110, U719_15450.

## Further reactions
Ascorbate => L-Ascorbate 6-phosphate. Protein N(pi)-phospho-L-histidine + Ascorbate <=> Protein histidine + L-Ascorbate 6-phosphate (R07671, EC 2.7.1.194). Catalysed by ascorbate PTS system EIIB component: U719_06935; ascorbate PTS system EIIC component: U719_06940.
D-Glucuronolactone <=> D-Glucarate. D-Glucuronolactone + NAD+ + 2 H2O <=> D-Glucarate + NADH + H+ (R02957, EC 1.2.1.3). Catalysed by aldehyde dehydrogenase (NAD+): U719_07560, U719_03090, U719_02030.
2,5-Dioxopentanoate <=> 2-Oxoglutarate. 2,5-Dioxopentanoate + NADP+ + H2O <=> 2-Oxoglutarate + NADPH + H+ (R00264, EC 1.2.1.3). Catalysed by aldehyde dehydrogenase (NAD+): U719_07560, U719_03090, U719_02030.

## Modules complete in this genome
UDP-GlcA/GalA biosynthesis, UDP-Glc => UDP-GlcA => UDP-GalA (M00999)
